Two-component system - Acinetobacter baumannii BJAB07104
KEGG pathway abj02020
Organism: Acinetobacter baumannii BJAB07104 (Prokaryotes > Bacteria > other Gammaproteobacteria > Acinetobacter)
Derived from the reference map by orthology, which does not show that the pathway is active here.
Class: Environmental Information Processing > Signal transduction

Interactions and regulation (reference wiring, genes placed by orthology)
- Orthophosphate is linked to BJAB07104_03673 [phoR] (relation type not given).
- BJAB07104_03673 [phoR] activates BJAB07104_03672 [phoB] by phosphorylation.
- Potassium cation is linked to BJAB07104_03520 [envZ] (relation type not given).
- BJAB07104_03520 [envZ] activates BJAB07104_03519 [ompR] by phosphorylation.
- BJAB07104_00756 [rstB] activates BJAB07104_00755 [rstA] by phosphorylation.
- BJAB07104_01322 [csrA] induces expression of BJAB07104_00625 [barA].
- BJAB07104_00625 [barA] activates BJAB07104_00302 [uvrY] by phosphorylation.
- BJAB07104_03220 [baeS] activates BJAB07104_03219 [baeR] by phosphorylation.
- L-Noradrenaline/L-Adrenaline activates BJAB07104_03085 [qseC].
- BJAB07104_03085 [qseC] activates BJAB07104_03086 [qseB] by phosphorylation.
- Potassium cation activates BJAB07104_02494 [kdpD].
- BJAB07104_02494 [kdpD] activates BJAB07104_02493 [kdpE] by phosphorylation.
- BJAB07104_02493 [kdpE] induces expression of BJAB07104_02495 [kdpC].
- Nitrogen is linked to BJAB07104_01641 [glnL] (relation type not given).
- BJAB07104_01641 [glnL] activates BJAB07104_01640 [glnG] by phosphorylation.
- BJAB07104_01640 [glnG] induces expression of BJAB07104_02707 [glnA].
- BJAB07104_00301 [pilS] activates the complex of BJAB07104_00300 [pilR] + BJAB07104_00676 [rpoN] by phosphorylation.
- The complex of BJAB07104_00300 [pilR] + BJAB07104_00676 [rpoN] induces expression of BJAB07104_03468 [pilA].
- L-Noradrenaline/L-Adrenaline is linked to BJAB07104_03085 [qseC] (relation type not given).
- The complex of BJAB07104_03144 [pilJ] + BJAB07104_03145 [pilI] activates BJAB07104_03147 [pilG] and BJAB07104_03146 [pilH] by phosphorylation.
- BJAB07104_00325 [algZ] activates BJAB07104_00326 [algR] by phosphorylation.

Genes
- BJAB07104_03673: Signal transduction histidine kinase [K07636; EC 2.7.13.3]
- BJAB07104_03672: Response regulators consisting of a CheY-like receiver domain and a winged-helix DNA-binding domain protein [K07657]
- BJAB07104_03011: Phosphodiesterase/alkaline phosphatase
- [EC:3.1.3.1]
- BJAB07104_02812: ABC-type phosphate transport system, periplasmic component [K02040]
- BJAB07104_03520: Signal transduction histidine kinase [K07638; EC 2.7.13.3]
- BJAB07104_03519: Response regulators consisting of a CheY-like receiver domain and a winged-helix DNA-binding domain protein [K07659]
- BJAB07104_00756: Signal transduction histidine kinase [K07639; EC 2.7.13.3]
- BJAB07104_00755: Response regulators consisting of a CheY-like receiver domain and a winged-helix DNA-binding domain protein [K07661]
- BJAB07104_02890: Trypsin-like serine protease, typically periplasmic, containing C-terminal PDZ domain [K04771; EC 3.4.21.107]
- BJAB07104_03220: Signal transduction histidine kinase [K07642; EC 2.7.13.3]
- BJAB07104_03219: Response regulators consisting of a CheY-like receiver domain and a winged-helix DNA-binding domain protein [K07664]
- BJAB07104_03085: Signal transduction histidine kinase [K07645; EC 2.7.13.3]
- BJAB07104_03086: Response regulators consisting of a CheY-like receiver domain and a winged-helix DNA-binding domain protein [K07666]
- BJAB07104_02494: Osmosensitive K+ channel histidine kinase [K07646; EC 2.7.13.3]
- BJAB07104_02493: Response regulators consisting of a CheY-like receiver domain and a winged-helix DNA-binding domain protein [K07667]
- BJAB07104_02498: K+-transporting ATPase,
- BJAB07104_02496: High-affinity K+ transport system, ATPase chain
- BJAB07104_02495: K+-transporting ATPase, c chain [K01548]
- BJAB07104_00016: ATPase involved in DNA replication initiation [K02313]
- BJAB07104_01079: Outer membrane receptor for ferrienterochelin and colicins [K19611]
- BJAB07104_00174: Malic enzyme [K00027; EC 1.1.1.38]
- BJAB07104_00325: putative signal transduction protein with a C-terminal ATPase domain [K08082; EC 2.7.13.3]
- BJAB07104_00326: Response regulator of the LytR/AlgR family [K08083]
- BJAB07104_00625: Signal transduction histidine kinase [K07678; EC 2.7.13.3]
- BJAB07104_00302: Response regulator containing a CheY-like receiver domain and an HTH DNA-binding domain [K07689]
- BJAB07104_01322: Carbon storage regulator (could also regulate swarming and quorum sensing) [K03563]
- BJAB07104_02572: putative secreted protein [K27078]
- BJAB07104_02575: hypothetical protein [K27078]
- BJAB07104_02577: putative secreted protein [K27078]
- BJAB07104_02574: P pilus assembly protein, chaperone PapD [K07346]
- BJAB07104_01938: P pilus assembly protein, porin PapC [K07347]
- BJAB07104_02204: P pilus assembly protein, porin PapC [K07347]
- BJAB07104_02573: P pilus assembly protein, porin PapC [K07347]
- BJAB07104_02246: UTP:GlnB (protein PII) uridylyltransferase [K00990; EC 2.7.7.59]
- BJAB07104_01641: Signal transduction histidine kinase, nitrogen specific [K07708; EC 2.7.13.3]
- BJAB07104_01640: Response regulator containing CheY-like receiver, AAA-type ATPase, and DNA-binding domains [K07712]
- BJAB07104_02707: Glutamine synthetase [K01915; EC 6.3.1.2]
- BJAB07104_01983: Short chain fatty acids transporter [K02106]
- BJAB07104_01984: Acetyl-CoA acetyltransferase [K00626; EC 2.3.1.9]
- BJAB07104_02412: Acetyl-CoA acetyltransferase [K00626; EC 2.3.1.9]
- BJAB07104_03178: Acetyl-CoA acetyltransferase [K00626; EC 2.3.1.9]
- BJAB07104_03188: Acetyl-CoA acetyltransferase [K00626; EC 2.3.1.9]
- BJAB07104_01031: Na+/H+-dicarboxylate symporter [K11103]
- BJAB07104_02554: Na+/H+-dicarboxylate symporter [K11103]
- BJAB07104_02635: Na+/H+-dicarboxylate symporter [K11103]
- BJAB07104_00301: Signal transduction histidine kinase [K02668; EC 2.7.13.3]
- BJAB07104_00300: Response regulator containing CheY-like receiver, AAA-type ATPase, and DNA-binding domains [K02667]
- BJAB07104_00676: DNA-directed RNA polymerase specialized sigma subunit, sigma54-like protein [K03092]
- BJAB07104_03468: Tfp pilus assembly protein, major pilin PilA [K02650]
- BJAB07104_03144: Methyl-accepting chemotaxis protein [K02660]
- BJAB07104_03145: Chemotaxis signal transduction protein [K02659]
- BJAB07104_03147: CheY-like receiver protein [K02657]
- BJAB07104_03146: CheY-like receiver protein [K02658]
- BJAB07104_02224: ABC-type polar amino acid transport system, ATPase component [K10004; EC 7.4.2.1]
- BJAB07104_02225: ABC-type amino acid transport system, permease component [K10002]
- BJAB07104_02226: ABC-type amino acid transport system, permease component [K10003]
- BJAB07104_02227: ABC-type amino acid transport/signal transduction systems, periplasmic component/domain protein [K10001]
- BJAB07104_02254: L-asparaginase/archaeal Glu-tRNAGln amidotransferase subunit
- BJAB07104_01331: cAMP-binding protein - catabolite gene activator and regulatory subunit of cAMP-dependent protein kinase [K10914]
- BJAB07104_02239: cAMP-binding protein - catabolite gene activator and regulatory subunit of cAMP-dependent protein kinase [K10914]
- BJAB07104_01058: Glutaminase [K01425; EC 3.5.1.2]
- BJAB07104_01703: Cytochrome bd-type quinol oxidase, subunit 1 [K00425; EC 7.1.1.7]
- BJAB07104_02286: Cytochrome bd-type quinol oxidase, subunit 1 [K00425; EC 7.1.1.7]
- BJAB07104_01702: Cytochrome bd-type quinol oxidase, subunit 2 [K00426; EC 7.1.1.7]
- BJAB07104_02287: Cytochrome bd-type quinol oxidase, subunit 2 [K00426; EC 7.1.1.7]
- BJAB07104_00321: Outer membrane protein [K12340]
- BJAB07104_02952: Outer membrane protein [K12340]
- BJAB07104_00089: Periplasmic protein involved in polysaccharide export [K01991]
- BJAB07104_00088: Protein-tyrosine-phosphatase [K25307; EC 3.1.3.48]
- BJAB07104_02401: Protein-tyrosine-phosphatase [K25307; EC 3.1.3.48]
- BJAB07104_00087: ATPases involved in chromosome partitioning [K16692; EC 2.7.10.3]
- BJAB07104_02857: UDP-N-acetylglucosamine 2-epimerase [K01791; EC 5.1.3.14]
- BJAB07104_00145: N-acyl-L-homoserine lactone synthetase [K13061; EC 2.3.1.184]
